Glycerolipid metabolism in Lentilactobacillus parabuchneri
Subsystem of Lactobacillus parabuchneri strain FAM21834 (Tjmoutinho/Lactobacillus), a genome-scale metabolic model of Lentilactobacillus parabuchneri. It holds 4 reactions and 9 genes.
The model file names no subsystems; reactions are grouped by the subsystem or pathway that their identifiers have in BiGG, VMH, KEGG or MetaCyc, so a group may be only a fragment of its pathway.

1. glycerol:NAD+ 2-oxidoreductase, EC 1.1.1.6
   NAD + Glycerol ⇌ NADH + H+ + Glycerone  (cytosol)
   Genes: 152331_._20_._peg_._1580 or 152331_._20_._peg_._1580

2. ATP:glycerol 3-phosphotransferase, EC 2.7.1.30
   ATP + Glycerol ⇌ ADP + H+ + Glycerol-3-phosphate  (cytosol)
   Genes: 152331_._20_._peg_._2329 or 152331_._20_._peg_._358

3. Glycerol:NAD+ oxidoreductase, EC 1.1.1.-, 1.1.1.1, 1.1.1.21
   NAD + Glycerol ⇌ NADH + H+ + D-Glyceraldehyde  (cytosol)
   Genes: 152331_._20_._peg_._1281 or 152331_._20_._peg_._1597 or 152331_._20_._peg_._1994 or 152331_._20_._peg_._2194 or 152331_._20_._peg_._64

4. propane-1,3-diol:NAD+ 1-oxidoreductase, EC 1.1.1.202
   NAD + 1,3-Propanediol ⇌ NADH + H+ + 3-Hydroxypropanal  (cytosol)
   Genes: 152331_._20_._peg_._230 or 152331_._20_._peg_._230

Genes: 152331_._20_._peg_._1580, 152331_._20_._peg_._2329, 152331_._20_._peg_._358, 152331_._20_._peg_._1281, 152331_._20_._peg_._1597, 152331_._20_._peg_._1994, 152331_._20_._peg_._2194, 152331_._20_._peg_._64, 152331_._20_._peg_._230